Redox Metabolism in an organism or community that the file does not name
Subsystem of SRR9220687.asm1 (Gibbons-Lab/2021_microbiome_course_data), a genome-scale metabolic model of an organism or community that the file does not name. It holds 4 reactions and 5 genes.
The model file names no subsystems; reactions are grouped by the subsystem or pathway that their identifiers have in BiGG, VMH, KEGG or MetaCyc, so a group may be only a fragment of its pathway.

- Formaldehyde + H2O + NAD+ => Formate + 2 H+ + NADH in the cytosol. Aldehyde dehydrogenase  formaldehyde  NAD (EC 1.2.1.46), encoded by k141_12_381 or k141_21_358.
- Formyl-CoA(4-) + H2O => CoA + Formate + H+ in the cytosol. Formyl coa hydrolase (EC 3.1.2.10), encoded by k141_21_460.
- Carboxymycobactin T (R=8 carbon, final carbon is carboxyl group) [cytosol] + Iron (Fe3+) [extracellular space] => Iron(III) chelated carboxymycobactin T (R=8 carbon, final carbon is carboxyl group) [cytosol]. CMCBTFL, encoded by k141_21_112 and k141_5_13.
- Iron(III) chelated carboxymycobactin T (R=8 carbon, final carbon is carboxyl group) => Carboxymycobactin T (R=8 carbon, final carbon is carboxyl group) + Iron (Fe3+) + H+ in the cytosol. CMCBTFU, encoded by k141_21_112 and k141_5_13.